Pathway: Glycolysis / Gluconeogenesis - Mycoplasma capricolum subsp. capripneumoniae ILRI181
KEGG pathway mcar00010
Organism: Mycoplasma capricolum subsp. capripneumoniae ILRI181 (Prokaryotes > Bacteria > Mycoplasmatota > Mycoplasma)
The steps and any description are KEGG's general ones. This genome's genes are matched to them by orthology.
Class: Metabolism > Carbohydrate metabolism

Glycolysis (Embden-Meyerhof pathway), glucose => pyruvate (module M00001, complete in this genome)
1) alpha-D-Glucose => alpha-D-Glucose 6-phosphate. ATP + alpha-D-Glucose <=> ADP + alpha-D-Glucose 6-phosphate (R01786, EC 2.7.1.2). Catalysed by glucokinase: glcK (MCCPILRI181_00110).
2) alpha-D-Glucose 6-phosphate <=> D-Fructose 6-phosphate (R13199, EC 5.3.1.9). Catalysed by glucose-6-phosphate isomerase: pgi (MCCPILRI181_00554).
3) D-Fructose 6-phosphate => D-Fructose 1,6-bisphosphate. ATP + D-Fructose 6-phosphate <=> ADP + D-Fructose 1,6-bisphosphate (R00756, EC 2.7.1.11). Catalysed by 6-phosphofructokinase 1: pfkA (MCCPILRI181_00273).
4) D-Fructose 1,6-bisphosphate <=> Glycerone phosphate + D-Glyceraldehyde 3-phosphate (R01068, EC 4.1.2.13). Catalysed by fructose-bisphosphate aldolase, class II: fba (MCCPILRI181_00158).
5) Glycerone phosphate <=> D-Glyceraldehyde 3-phosphate. D-Glyceraldehyde 3-phosphate <=> Glycerone phosphate (R01015, EC 5.3.1.1). Catalysed by triosephosphate isomerase (TIM): tpiA (MCCPILRI181_00879).
6) D-Glyceraldehyde 3-phosphate <=> 3-Phospho-D-glyceroyl phosphate. D-Glyceraldehyde 3-phosphate + Orthophosphate + NAD+ <=> 3-Phospho-D-glyceroyl phosphate + NADH + H+ (R01061, EC 1.2.1.12). Catalysed by glyceraldehyde 3-phosphate dehydrogenase (phosphorylating): gap (MCCPILRI181_00743).
7) 3-Phospho-D-glyceroyl phosphate <=> 3-Phospho-D-glycerate. ATP + 3-Phospho-D-glycerate <=> ADP + 3-Phospho-D-glyceroyl phosphate (R01512, EC 2.7.2.3). Catalysed by phosphoglycerate kinase: pgk (MCCPILRI181_00742).
8) 3-Phospho-D-glycerate <=> 2-Phospho-D-glycerate. 2-Phospho-D-glycerate <=> 3-Phospho-D-glycerate (R01518, EC 5.4.2.12). Catalysed by 2,3-bisphosphoglycerate-independent phosphoglycerate mutase: gpmI (MCCPILRI181_00881).
9) 2-Phospho-D-glycerate <=> Phosphoenolpyruvate. 2-Phospho-D-glycerate <=> Phosphoenolpyruvate + H2O (R00658, EC 4.2.1.11). Catalysed by enolase 1/2/3: eno (MCCPILRI181_00266).
10) Phosphoenolpyruvate => Pyruvate. ATP + Pyruvate <=> ADP + Phosphoenolpyruvate (R00200, EC 2.7.1.40). Catalysed by pyruvate kinase: pykF (MCCPILRI181_00274).

Pyruvate oxidation, pyruvate => acetyl-CoA (module M00307, complete in this genome)
1) Pyruvate + Thiamin diphosphate => 2-(alpha-Hydroxyethyl)thiamine diphosphate. Pyruvate + Thiamin diphosphate <=> 2-(alpha-Hydroxyethyl)thiamine diphosphate + CO2 (R00014, EC 1.2.4.1). Catalysed by pyruvate dehydrogenase E1 component subunit alpha: pdhA (MCCPILRI181_00279); pyruvate dehydrogenase E1 component subunit beta: pdhB (MCCPILRI181_00280).
2) 2-(alpha-Hydroxyethyl)thiamine diphosphate + Enzyme N6-(lipoyl)lysine <=> [Dihydrolipoyllysine-residue acetyltransferase] S-acetyldihydrolipoyllysine + Thiamin diphosphate (R03270, EC 1.2.4.1). Catalysed by pyruvate dehydrogenase E1 component subunit alpha: pdhA; pyruvate dehydrogenase E1 component subunit beta: pdhB.
3) [Dihydrolipoyllysine-residue acetyltransferase] S-acetyldihydrolipoyllysine <=> Acetyl-CoA + Enzyme N6-(dihydrolipoyl)lysine. Acetyl-CoA + Enzyme N6-(dihydrolipoyl)lysine <=> CoA + [Dihydrolipoyllysine-residue acetyltransferase] S-acetyldihydrolipoyllysine (R02569, EC 2.3.1.12). Catalysed by pyruvate dehydrogenase E2 component (dihydrolipoyllysine-residue acetyltransferase): pdhC (MCCPILRI181_00281).
* Alternative to steps 1-3: Pyruvate => Acetyl-CoA. Pyruvate + CoA + NAD+ <=> Acetyl-CoA + CO2 + NADH + H+ (R00209, EC 1.2.1.104). Catalysed by pyruvate dehydrogenase E1 component subunit alpha: pdhA; pyruvate dehydrogenase E1 component subunit beta: pdhB; dihydrolipoyl dehydrogenase: lpd (MCCPILRI181_00515), pdhD (MCCPILRI181_00282); pyruvate dehydrogenase E2 component (dihydrolipoyllysine-residue acetyltransferase): pdhC.
4) Enzyme N6-(dihydrolipoyl)lysine <=> Enzyme N6-(lipoyl)lysine. Enzyme N6-(dihydrolipoyl)lysine + NAD+ <=> Enzyme N6-(lipoyl)lysine + NADH + H+ (R07618, EC 1.8.1.4). Catalysed by dihydrolipoyl dehydrogenase: lpd, pdhD.

Further reactions
* beta-D-Glucose => beta-D-Glucose 6-phosphate. ATP + beta-D-Glucose <=> ADP + beta-D-Glucose 6-phosphate (R01600, EC 2.7.1.2). Catalysed by glucokinase: glcK.
* alpha-D-Glucose 6-phosphate <=> beta-D-Glucose 6-phosphate (R02739, EC 5.3.1.9). Catalysed by glucose-6-phosphate isomerase: pgi.
* alpha-D-Glucose 6-phosphate <=> beta-D-Fructose 6-phosphate (R02740, EC 5.3.1.9). Catalysed by glucose-6-phosphate isomerase: pgi.
* D-Glyceraldehyde 3-phosphate => 3-Phospho-D-glycerate. D-Glyceraldehyde 3-phosphate + NADP+ + H2O <=> 3-Phospho-D-glycerate + NADPH + H+ (R01058, EC 1.2.1.9). Catalysed by glyceraldehyde-3-phosphate dehydrogenase (NADP+): gapN (MCCPILRI181_00550).
* (S)-Lactate <=> Pyruvate. (S)-Lactate + NAD+ <=> Pyruvate + NADH + H+ (R00703, EC 1.1.1.27). Catalysed by L-lactate dehydrogenase: ldh (MCCPILRI181_00529).
* D-Glucose 1-phosphate <=> alpha-D-Glucose 6-phosphate (R00959, EC 5.4.2.2). Catalysed by phosphoglucomutase: pgcA (MCCPILRI181_00885).
* D-Glucose => alpha-D-Glucose 6-phosphate. Protein N(pi)-phospho-L-histidine + D-Glucose <=> Protein histidine + alpha-D-Glucose 6-phosphate (R02738, EC 2.7.1.199). Catalysed by sugar PTS system EIIA component: crr (MCCPILRI181_00289); glucose PTS system EIICB or EIICBA component: ptsG_4 (MCCPILRI181_00989), ptsG_1 (MCCPILRI181_00113); maltose/glucose PTS system EIICB component: malX_1 (MCCPILRI181_00918), malP_3 (MCCPILRI181_00917), malX_2 (MCCPILRI181_00924).
* Salicin => Salicin 6-phosphate. Protein N(pi)-phospho-L-histidine + Salicin <=> Protein histidine + Salicin 6-phosphate (R04394, EC 2.7.1.-). Catalysed by sugar PTS system EIIA component: crr.
* Arbutin => Arbutin 6-phosphate. Protein N(pi)-phospho-L-histidine + Arbutin <=> Protein histidine + Arbutin 6-phosphate (R05132, EC 2.7.1.-). Catalysed by sugar PTS system EIIA component: crr.

Modules complete in this genome
* Glycolysis, core module involving three-carbon compounds (M00002)
* Glycolysis (Embden-Meyerhof pathway), glucose => pyruvate (M00001)
* Pyruvate oxidation, pyruvate => acetyl-CoA (M00307)
